# Cardiolipin Biosynthesis CL(15:0/21:0/24:0/24:0) (SMP0300253)

Organism: Mus musculus
Category: Metabolite Pathway / Metabolic

## Description
Cardiolipin (CL) is an important component of the inner mitochondrial membrane where it constitutes about 20% of the total lipid composition. It is essential for the optimal function of numerous enzymes that are involved in mitochondrial energy metabolism (Wikipedia). Cardiolipin biosynthesis occurs mainly in the mitochondria, but there also exists an alternative synthesis route for CDP-diacylglycerol that takes place in the endoplasmic reticulum. This second route may supplement this pathway. All membrane-localized enzymes are coloured dark green in the image. First, dihydroxyacetone phosphate (or glycerone phosphate) from glycolysis is used by the cytosolic enzyme glycerol-3-phosphate dehydrogenase [NAD(+)] to synthesize sn-glycerol 3-phosphate. Second, the mitochondrial outer membrane enzyme glycerol-3-phosphate acyltransferase esterifies an acyl-group to the sn-1 position of sn-glycerol 3-phosphate to form 1-acyl-sn-glycerol 3-phosphate (lysophosphatidic acid or LPA). Third, the enzyme 1-acyl-sn-glycerol-3-phosphate acyltransferase converts LPA into phosphatidic acid (PA or 1,2-diacyl-sn-glycerol 3-phosphate) by esterifying an acyl-group to the sn-2 position of the glycerol backbone. PA is then transferred to the inner mitochondrial membrane to continue cardiolipin synthesis. Fourth, magnesium-dependent phosphatidate cytidylyltransferase catalyzes the conversion of PA into CDP-diacylglycerol. Fifth, CDP-diacylglycerol--glycerol-3-phosphate 3-phosphatidyltransferase synthesizes phosphatidylglycerophosphate (PGP). Sixth, phosphatidylglycerophosphatase and protein-tyrosine phosphatase dephosphorylates PGP to form phosphatidylglycerol (PG). Last, cardiolipin synthase catalyzes the synthesis of cardiolipin by transferring a phosphatidyl group from a second CDP-diacylglycerol to PG. It requires a divalent metal cation cofactor.

## Proteins
Glycerol-3-phosphate dehydrogenase [NAD(+)], cytoplasmic (Gpd1, P13707); Glycerol-3-phosphate dehydrogenase [NAD(+)], cytoplasmic (Gpd1, Q5DTS5); 1-Acyl-sn-glycerol-3-phosphate acyltransferase epsilon (Agpat5, Q9D1E8); 1-acyl-sn-glycerol-3-phosphate acyltransferase epsilon (Agpat5, Q8CGN6); Phosphatidate cytidylyltransferase 2 (Cds2, Q99L43); Phosphatidate cytidylyltransferase 2 (Cds2, Q6NSU1); CDP-diacylglycerol--glycerol-3-phosphate 3-phosphatidyltransferase, mitochondrial (Pgs1, Q8BHF7); CDP-diacylglycerol--glycerol-3-phosphate 3-phosphatidyltransferase, mitochondrial (Pgs1, Q8R4R7); Phosphatidylglycerophosphatase and protein-tyrosine phosphatase 1 (Ptpmt1, Q66GT5); Phosphatidylglycerophosphatase and protein-tyrosine phosphatase 1 (Ptpmt1, Q9D622); Glycerol-3-phosphate acyltransferase; Cardiolipin synthase

## Genes in the diagram
Gpam, Crls1

## Metabolites
CDP-DG(15:0/15:0); Coenzyme A; Cytidine monophosphate; Cytidine triphosphate; Dihydroxyacetone phosphate; Glycerol 3-phosphate; Hydrogen Ion; LysoPA(15:0/0:0); NAD; NADH; Oleoyl-CoA; PA(15:0/15:0); PG(16:0/16:0); PGP(15:0/15:0); Phosphate; Pyrophosphate; Tetradecanoyl-CoA ; Water

## Reactions among these elements
1. Dihydroxyacetone phosphate + NADH => Glycerol 3-phosphate + NAD; catalyst: Glycerol-3-phosphate dehydrogenase [NAD(+)], cytoplasmic (Gpd1)
2. CDP-DG(15:0/15:0) + Glycerol 3-phosphate => PGP(15:0/15:0) + Cytidine monophosphate; catalyst: CDP-diacylglycerol--glycerol-3-phosphate 3-phosphatidyltransferase, mitochondrial

## References
PMID 3027100, PMID 3755721, PMID 3015943, PMID 1721057, PMID 16682971, PMID 16141072